Terpenoid backbone biosynthesis in Ruminococcus bicirculans 80/3
Subsystem of AGORA 1.03 Ruminococcus bicirculans 80/3, a genome-scale metabolic model of Ruminococcus bicirculans 80/3. It holds 12 reactions and 9 genes.

1. 1-deoxy-D-xylulose 5-phosphate synthase, EC 2.2.1.7
   Glyceraldehyde 3-phosphate + H+ + pyruvate => CO2 + 1-deoxy-D-xylulose 5-phosphate  (cytosol)
   Genes: 1160721.6.peg.1261 or 1160721.6.peg.2246

2. 1-deoxy-D-xylulose reductoisomerase, reversible
   1-deoxy-D-xylulose 5-phosphate + H+ + NADPH <=> 2-C-methyl-D-erythritol 4-phosphate + NADP+  (cytosol)
   Genes: 1160721.6.peg.1999

3. 2-C-methyl-D-erythritol 4-phosphate cytidylyltransferase, EC 2.7.7.60
   2-C-methyl-D-erythritol 4-phosphate + CTP + H+ => 4-(cytidine 5-diphospho)-2-C-methyl-D-erythritol + Diphosphate  (cytosol)
   Genes: 1160721.6.peg.1891 or 1160721.6.peg.1056

4. 4-(cytidine 5-diphospho)-2-C-methyl-D-erythritol kinase, EC 2.7.1.148
   4-(cytidine 5-diphospho)-2-C-methyl-D-erythritol + ATP => 2-phospho-4-(cytidine 5-diphospho)-2-C-methyl-D-erythritol + ADP + H+  (cytosol)
   Genes: 1160721.6.peg.2055

5. 2-C-methyl-D-erythritol 2,4-cyclodiphosphate synthase, EC 4.6.1.12
   2-phospho-4-(cytidine 5-diphospho)-2-C-methyl-D-erythritol => 2-C-methyl-D-erythritol 2,4-cyclodiphosphate + CMP  (cytosol)
   Genes: 1160721.6.peg.2059

6. 2C-methyl-D-erythritol 2,4 cyclodiphosphate dehydratase
   2-C-methyl-D-erythritol 2,4-cyclodiphosphate + NADH => 1-hydroxy-2-methyl-2-(E)-butenyl 4-diphosphate + H2O + NAD+  (cytosol)
   Genes: 1160721.6.peg.2001

7. 1-hydroxy-2-methyl-2-(E)-butenyl 4-diphosphate reductase (dmpp), EC 1.17.1.2
   1-hydroxy-2-methyl-2-(E)-butenyl 4-diphosphate + H+ + NADH => Dimethylallyl diphosphate + H2O + NAD+  (cytosol)

8. isopentenyl-diphosphateNAD(P)+ oxidoreductase
   1-hydroxy-2-methyl-2-(E)-butenyl 4-diphosphate + H+ + NADPH => H2O + Isopentenyl diphosphate + NADP+  (cytosol)

9. geranylgeranyltranstransferase, EC 2.5.1.81
   2-trans,6-trans,10-trans-geranylgeranyl diphosphate(3-) + Isopentenyl diphosphate => all-trans-Pentaprenyl diphosphate + Diphosphate  (cytosol)
   Genes: 1160721.6.peg.2550

10. trans-pentaprenyltranstransferase, EC 2.5.1.-
   Isopentenyl diphosphate + all-trans-Pentaprenyl diphosphate => all-trans-Hexaprenyl diphosphate + Diphosphate  (cytosol)
   Genes: 1160721.6.peg.2550

11. trans-hexaprenyltranstransferase, EC 2.5.1.-
   all-trans-Hexaprenyl diphosphate + Isopentenyl diphosphate => all-trans-Heptaprenyl diphosphate + Diphosphate  (cytosol)
   Genes: 1160721.6.peg.2550 and unknown gene

12. all-trans-Heptaprenyltransferase
   all-trans-Heptaprenyl diphosphate + Isopentenyl diphosphate => all-trans-Octaprenyl diphosphate + Diphosphate  (cytosol)